Reactions with no subsystem in Paracoccus denitrificans (part 1 of 3)
Subsystem of Paracoccus_seperateNitrification_completeMedia (Riemer1818/cattlelyst_models_2021), a genome-scale metabolic model of Paracoccus denitrificans. It holds 374 reactions and 330 genes.

reaction | equation | compartment | EC | gene rule | PMID
rxn00390_c0: N-Acyl-L-aspartate amidohydrolase | H2O + N-Acyl-L-aspartate <=> L-Aspartate + Carboxylic acid | cytosol_0 | 3.5.1.15 | fig|266.10.peg.806 | -
rxn12637_c0: aminopeptidase | H2O + gly-asp-L <=> Glycine + L-Aspartate | cytosol_0 | 3.4.13.18 | fig|266.10.peg.1175 or fig|266.10.peg.5311 or fig|266.10.peg.3290 or fig|266.10.peg.858 or fig|266.10.peg.3520 or fig|266.10.peg.2137 or fig|266.10.peg.2468 | -
rxn12846_c0: Gly-Phe aminopeptidase | H2O + Gly-Phe <=> Glycine + L-Phenylalanine | cytosol_0 | 3.4.11.2 | fig|266.10.peg.1175 or fig|266.10.peg.5311 or fig|266.10.peg.3290 or fig|266.10.peg.3520 or fig|266.10.peg.858 or fig|266.10.peg.2137 or fig|266.10.peg.2468 | -
rxn12641_c0: aminopeptidase | H2O + L-alanylglycine <=> Glycine + L-Alanine | cytosol_0 | 3.4.13.18 | fig|266.10.peg.3290 or fig|266.10.peg.5311 or fig|266.10.peg.1175 or fig|266.10.peg.3520 or fig|266.10.peg.858 or fig|266.10.peg.2137 or fig|266.10.peg.2468 | -
rxn12847_c0: Gly-Try aminopeptidase | H2O + Gly-Tyr <=> Glycine + L-Tyrosine | cytosol_0 | 3.4.11.2 | fig|266.10.peg.1175 or fig|266.10.peg.5311 or fig|266.10.peg.3290 or fig|266.10.peg.3520 or fig|266.10.peg.858 or fig|266.10.peg.2137 or fig|266.10.peg.2468 | -
rxn12646_c0: aminopeptidase | H2O + Gly-Gln <=> Glycine + L-Glutamine | cytosol_0 | 3.4.13.18 | fig|266.10.peg.5311 or fig|266.10.peg.3290 or fig|266.10.peg.1175 or fig|266.10.peg.3520 or fig|266.10.peg.858 or fig|266.10.peg.2137 or fig|266.10.peg.2468 | -
rxn12844_c0: Gly-Cys aminopeptidase | H2O + Gly-Cys <=> Glycine + L-Cysteine | cytosol_0 | 3.4.11.2 | fig|266.10.peg.5311 or fig|266.10.peg.3290 or fig|266.10.peg.1175 or fig|266.10.peg.858 or fig|266.10.peg.3520 or fig|266.10.peg.2137 or fig|266.10.peg.2468 | -
rxn12634_c0: methionyl aminopeptidase | H2O + gly-glu-L <=> L-Glutamate + Glycine | cytosol_0 | - | fig|266.10.peg.1175 or fig|266.10.peg.3290 or fig|266.10.peg.5311 or fig|266.10.peg.858 or fig|266.10.peg.3520 or fig|266.10.peg.2137 or fig|266.10.peg.2468 | -
rxn01210_c0: 10-Formyltetrahydrofolate:L-glutamate ligase (ADP-forming) | ATP + L-Glutamate + 10-Formyltetrahydrofolate => ADP + Phosphate + H+ + 10-Formyl-THF-L-glutamate | cytosol_0 | 6.3.2.12, 6.3.2.17 | fig|266.10.peg.1166 and fig|266.10.peg.1166 | -
rxn12640_c0: methionyl aminopeptidase | H2O + ala-L-glu-L <=> L-Glutamate + L-Alanine | cytosol_0 | - | fig|266.10.peg.3290 or fig|266.10.peg.5311 or fig|266.10.peg.1175 or fig|266.10.peg.3520 or fig|266.10.peg.858 or fig|266.10.peg.2137 or fig|266.10.peg.2468 | -
rxn02339_c0: 4-Hydroxy-L-glutamate:2-oxoglutarate aminotransferase | 2-Oxoglutarate + 4-Hydroxy-L-glutamate <=> L-Glutamate + 4-Hydroxy-2-oxoglutarate | cytosol_0 | 2.6.1.23 | fig|266.10.peg.1806 or fig|266.10.peg.4400 or fig|266.10.peg.3007 or fig|266.10.peg.4453 or fig|266.10.peg.4348 or fig|266.10.peg.4176 | -
rxn02792_c0: gamma glutamyltranspeptidase family protein | L-Glutamate + H+ + L-3-Cyanoalanine => H2O + CO2 + gamma-Glutamyl-3-aminopropiononitrile | cytosol_0 | 2.3.2.2 | fig|266.10.peg.4206 | -
rxn00181_c0: ATP:L-glutamate 1-phosphotransferase | ATP + L-Glutamate + H+ <=> ADP + L-Glutamyl 1-phosphate | cytosol_0 | 2.7.2.13 | fig|266.10.peg.1429 | -
bio1: GramNegativeBiomass auto biomass | 0.427934 L-Alanine + 0.246697 L-Arginine + 0.0214095 dCTP + RNA transcription + 0.179456 L-Serine + 0.352233 L-Valine + 0.00309647 Pyridoxal phosphate + 40.1102 ATP + 0.285438 L-Lysine + 0.0761465 L-Cysteine + 0.00309647 S-Adenosyl-L-methionine + 0.0792636 L-Histidine + 0.0250106 Bactoprenyl diphosphate + 0.00309647 Ca2+ + 0.127801 L-Methionine + 0.00309647 Heme + 0.010648 Diisoheptadecanoylphosphatidylethanolamine + 0.010648 Diisoheptadecanoylphosphatidylglycerol + 0.00309647 fe3 + 0.00309647 Putrescine + 0.00309647 Spermidine + 0.00309647 NADP + 0.00309647 Mg + 0.120677 L-Tyrosine + 0.211073 L-Threonine + 0.0841036 CTP + 0.00309647 Riboflavin + 0.010648 Stearoylcardiolipin (B. subtilis) + 0.00309647 Zn2+ + 0.200831 L-Aspartate + 0.0106263 dATP + 0.00309647 Tetrahydrofolate + 0.00309647 5-Methyltetrahydrofolate + 0.0106263 TTP + 0.00309647 ACP + 0.50987 Glycine + 0.241799 L-Isoleucine + 0.00309647 Siroheme + 0.0250106 Peptidoglycan polymer (n subunits) + 0.0472019 L-Tryptophan + 0.010648 phosphatidylethanolamine dioctadecanoyl + 0.375389 L-Leucine + 0.0250106 core oligosaccharide lipid A + 0.200831 L-Asparagine + 0.00309647 2-Demethylmenaquinone 8 + 0.010648 Phosphatidylglycerol dioctadecanoyl + 0.00309647 Mn2+ + 0.010648 Dianteisoheptadecanoylphosphatidylethanolamine + 0.219088 L-Glutamine + 0.010648 Anteisoheptadecanoylcardiolipin (B. subtilis) + 0.00309647 Sulfate + 0.00309647 Ubiquinone-8 + 0.00309647 FAD + 0.00309647 K+ + DNA replication + 0.010648 Isoheptadecanoylcardiolipin (B. subtilis) + 0.00309647 CoA + 0.00309647 Cu2+ + 0.00309647 Fe2+ + 35.5403 H2O + 0.154519 L-Phenylalanine + 0.00309647 GSH + 0.0214095 dGTP + 0.00309647 Calomide + 0.135407 GTP + 0.010648 Dianteisoheptadecanoylphosphatidylglycerol + 0.0908319 UTP + 0.00309647 Menaquinone 8 + 0.00309647 10-Formyltetrahydrofolate + 0.00309647 NAD + 0.219088 L-Glutamate + 0.00309647 Cl- + Protein biosynthesis + 0.00309647 Co2+ + 0.00309647 TPP + 0.184355 L-Proline => 0.00309647 Cobinamide + 0.00309647 Dimethylbenzimidazole + 40 H+ + 0.0250106 Peptidoglycan polymer (n-1 subunits) + 0.48459 PPi + 40 ADP + 0.00309647 apo-ACP + Biomass + 39.9969 Phosphate | cytosol_0 | - | - | -
rxn10199_c0: Peptidoglycan subunit synthesis | Undecaprenyl-diphospho-N-acetylmuramoyl--N-acetylglucosamine-L-ala-D-glu-meso-2-6-diaminopimeloyl-D-ala-D-ala + Peptidoglycan polymer (n-1 subunits) <=> Bactoprenyl diphosphate + Peptidoglycan polymer (n subunits) | cytosol_0 | - | fig|266.10.peg.4183 or fig|266.10.peg.1532 or fig|266.10.peg.2690 | -
rxn12644_c0: methionyl aminopeptidase | H2O + ala-L-Thr-L <=> L-Alanine + L-Threonine | cytosol_0 | - | fig|266.10.peg.1175 or fig|266.10.peg.5311 or fig|266.10.peg.3290 or fig|266.10.peg.3520 or fig|266.10.peg.858 or fig|266.10.peg.2137 or fig|266.10.peg.2468 | -
rxn12639_c0: aminopeptidase | H2O + Ala-Gln <=> L-Alanine + L-Glutamine | cytosol_0 | 3.4.13.18 | fig|266.10.peg.5311 or fig|266.10.peg.3290 or fig|266.10.peg.1175 or fig|266.10.peg.3520 or fig|266.10.peg.858 or fig|266.10.peg.2137 or fig|266.10.peg.2468 | -
rxn12633_c0: aminopeptidase | H2O + ala-L-asp-L <=> L-Alanine + L-Aspartate | cytosol_0 | 3.4.13.18 | fig|266.10.peg.1175 or fig|266.10.peg.3290 or fig|266.10.peg.5311 or fig|266.10.peg.3520 or fig|266.10.peg.858 or fig|266.10.peg.2137 or fig|266.10.peg.2468 | -
rxn12642_c0: aminopeptidase | H2O + Ala-His <=> L-Alanine + L-Histidine | cytosol_0 | 3.4.13.18 | fig|266.10.peg.1175 or fig|266.10.peg.5311 or fig|266.10.peg.3290 or fig|266.10.peg.858 or fig|266.10.peg.3520 or fig|266.10.peg.2137 or fig|266.10.peg.2468 | -
rxn12636_c0: methionyl aminopeptidase | H2O + H+ + met-L-ala-L <=> L-Alanine + L-Methionine | cytosol_0 | - | fig|266.10.peg.1175 or fig|266.10.peg.5311 or fig|266.10.peg.3290 or fig|266.10.peg.3520 or fig|266.10.peg.858 or fig|266.10.peg.2137 or fig|266.10.peg.2468 | -
rxn12635_c0: aminopeptidase | H2O + Gly-Met <=> Glycine + L-Methionine | cytosol_0 | 3.4.13.18 | fig|266.10.peg.3290 or fig|266.10.peg.5311 or fig|266.10.peg.1175 or fig|266.10.peg.858 or fig|266.10.peg.3520 or fig|266.10.peg.2137 or fig|266.10.peg.2468 | -
rxn12845_c0: Gly-Leu aminopeptidase | H2O + Gly-Leu <=> Glycine + L-Leucine | cytosol_0 | 3.4.11.2 | fig|266.10.peg.3290 or fig|266.10.peg.5311 or fig|266.10.peg.1175 or fig|266.10.peg.858 or fig|266.10.peg.3520 or fig|266.10.peg.2137 or fig|266.10.peg.2468 | -
rxn03094_c0: Glycodeoxycholate amidohydrolase | H2O + Glycodeoxycholate <=> Glycine + Deoxycholate | cytosol_0 | 3.5.1.24 | fig|266.10.peg.4122 or fig|266.10.peg.1531 | -
rxn12645_c0: methionyl aminopeptidase | H2O + gly-asn-L <=> Glycine + L-Asparagine | cytosol_0 | - | fig|266.10.peg.5311 or fig|266.10.peg.3290 or fig|266.10.peg.1175 or fig|266.10.peg.3520 or fig|266.10.peg.858 or fig|266.10.peg.2137 or fig|266.10.peg.2468 | -
rxn03095_c0: Taurodeoxycholate amidohydrolase | H2O + Taurodeoxycholate <=> Taurine + Deoxycholate | cytosol_0 | 3.5.1.24 | fig|266.10.peg.1531 or fig|266.10.peg.4122 | -
rxn01854_c0: N(alpha)-Benzyloxycarbonyl-L-leucine urethanehydrolase | H2O + H+ + N(alpha)-Benzyloxycarbonyl-L-leucine <=> CO2 + L-Leucine + Phenylcarbinol | cytosol_0 | 3.5.1.64 | fig|266.10.peg.2652 or fig|266.10.peg.4262 | -
rxn00861_c0: Acetyl-CoA:L-histidine N-acetyltransferase | Acetyl-CoA + L-Histidine <=> CoA + H+ + N-Acetyl-L-histidine | cytosol_0 | 2.3.1.33 | fig|266.10.peg.1526 | -
rxn00859_c0: L-Histidinol:NAD+ oxidoreductase | H2O + 2 NAD + L-Histidinol <=> 2 NADH + 3 H+ + L-Histidine | cytosol_0 | 1.1.1.23 | fig|266.10.peg.1384 | -
rxn09310_c0: thiazole phosphate synthesis | ATP + L-Tyrosine + L-Cysteine + 1-deoxy-D-xylulose5-phosphate => H2O + CO2 + PPi + AMP + L-Alanine + 2 H+ + 4-Methyl-5--2-phosphoethyl-thiazole + 4-Hydroxy-benzylalcohol | cytosol_0 | - | unknown gene and fig|266.10.peg.2636 and unknown genes and (fig|266.10.peg.2037 or fig|266.10.peg.3998 or fig|266.10.peg.1337) and unknown gene | -
rxn01816_c0: O-Succinyl-L-homoserine succinate-lyase (adding cysteine) | Succinate + H+ + Cystathionine <=> L-Cysteine + O-Succinyl-L-homoserine | cytosol_0 | 2.5.1.48 | fig|266.10.peg.678 | -
rxn07056_c0: rxn07056 | H2O + Amide <=> NH3 + Carboxylic acid | cytosol_0 | 3.5.1.1, 3.5.1.12, 3.5.1.19 | fig|266.10.peg.866 | -
rxn05250_c0: FACOAL160(ISO) | ATP + CoA + fa6 => PPi + AMP + fa6coa | cytosol_0 | 6.2.1.3 | fig|266.10.peg.3144 or fig|266.10.peg.4075 or fig|266.10.peg.3240 or fig|266.10.peg.4628 or fig|266.10.peg.2720 or fig|266.10.peg.4012 or fig|266.10.peg.4579 or fig|266.10.peg.4696 or fig|266.10.peg.2644 | -
rxn05456_c0: 14-methyl-pentadecanoyl-ACP:[acyl-carrier-protein] transferase | CoA + 2 H+ + 14-methyl-pentadecanoyl-ACP <=> fa6coa + ACP | cytosol_0 | 2.3.1.0 | fig|266.10.peg.1579 | -
rxn05457_c0: Acyl carrier protein acetyltransferase | CoA + Myristoyl-ACP <=> Myristoyl-CoA + ACP | cytosol_0 | - | fig|266.10.peg.1579 | -
rxn05459_c0: stearyl-ACP:[acyl-carrier-protein] transferase | CoA + H+ + Octodecanoyl-ACP <=> strcoa + ACP | cytosol_0 | 2.3.1.3 | fig|266.10.peg.1579 | -
rxn05453_c0: 13-methyl-tetra-decanoyl-ACP:[acyl-carrier-protein] transferase | CoA + 2 H+ + 13-methyl-tetra-decanoyl-ACP <=> fa3coa + ACP | cytosol_0 | 2.3.1.0 | fig|266.10.peg.1579 | -
rxn05358_c0: 2-methylbutanoyl-CoA:[acyl-carrier-protein] transferase | 2-Methylbutyryl-CoA + ACP <=> CoA + H+ + 2-methylbutyryl-ACP | cytosol_0 | 2.3.1.0 | fig|266.10.peg.1579 | -
rxn05359_c0: 4-methyl-3-oxo-hexanoyl-ACP:malonyl-[acyl-carrier-protein] C-acyltransferase (decarboxylating) | Malonyl-acyl-carrierprotein- + 2-methylbutyryl-ACP => CO2 + ACP + 4-methyl-3-oxo-hexanoyl-ACP | cytosol_0 | 2.3.1.0 | fig|266.10.peg.1486 and fig|266.10.peg.3747 | -
rxn05408_c0: 2-methylpropionyl-CoA:[acyl-carrier-protein] transferase | Isobutyryl-CoA + ACP <=> CoA + H+ + isobutyryl-ACP | cytosol_0 | 2.3.1.0 | fig|266.10.peg.1579 | -
rxn05409_c0: 2-methylpropionyl-ACP:malonyl-[acyl-carrier-protein] C-acyltransferase (decarboxylating) | Malonyl-acyl-carrierprotein- + isobutyryl-ACP => CO2 + ACP + 4-methyl-3-oxo-pentanoyl-ACP | cytosol_0 | 2.3.1.0 | fig|266.10.peg.1486 and fig|266.10.peg.3747 | -
rxn05452_c0: 14-methyl-hexa-decanoyl-ACP:[acyl-carrier-protein] transferase | CoA + 2 H+ + 14-methyl-hexa-decanoyl-ACP <=> fa12coa + ACP | cytosol_0 | 2.3.1.0 | fig|266.10.peg.1579 | -
rxn10206_c0: anteisoheptadecanoyl-glycerol-3-phosphate O-acyltransferase | fa12coa + Glycerol-3-phosphate => 1-anteisoheptadecanoyl-sn-glycerol 3-phosphate + CoA | cytosol_0 | 2.3.1.15 | unknown gene | -
rxn10215_c0: anteisoheptadecanoyl-1-acylglycerol-3-phosphate O-acyltransferase | 1-anteisoheptadecanoyl-sn-glycerol 3-phosphate + fa12coa => 1,2-dianteisoheptadecanoyl-sn-glycerol 3-phosphate + H+ + CoA | cytosol_0 | 2.3.1.51 | unknown gene | -
rxn10221_c0: anteisoheptadecanoyl-phosphatidate cytidylyltransferase | CTP + 1,2-dianteisoheptadecanoyl-sn-glycerol 3-phosphate <=> PPi + H+ + CDP-1,2-dianteisoheptadecanoylglycerol | cytosol_0 | 2.7.7.41 | fig|266.10.peg.2071 or fig|266.10.peg.3778 | -
rxn10227_c0: anteisoheptadecanoyl-CDPdiacylglycerol-serine O-phosphatidyltransferase | L-Serine + CDP-1,2-dianteisoheptadecanoylglycerol => CMP + 2 H+ + Dianteisoheptadecanoylphosphatidylserine | cytosol_0 | 2.7.8.8 | fig|266.10.peg.4829 | -
rxn10233_c0: anteisoheptadecanoyl-phosphatidylserine decarboxylase | 2 H+ + Dianteisoheptadecanoylphosphatidylserine <=> CO2 + Dianteisoheptadecanoylphosphatidylethanolamine | cytosol_0 | 4.1.1.65 | fig|266.10.peg.4828 | -
rxn10260_c0: anteisoheptadecanoyl-CDPdiacylglycerol:sn-glycerol-3-phosphate 3-phosphatidyltransferase | Glycerol-3-phosphate + CDP-1,2-dianteisoheptadecanoylglycerol <=> CMP + Dianteisoheptadecanoylphosphatidylglycerophosphate | cytosol_0 | 2.7.8.5 | fig|266.10.peg.5122 | -
rxn10266_c0: anteisoheptadecanoyl-Phosphatidylglycerophosphate phosphohydrolase | H2O + Dianteisoheptadecanoylphosphatidylglycerophosphate => Phosphate + H+ + Dianteisoheptadecanoylphosphatidylglycerol | cytosol_0 | 3.1.3.27 | fig|266.10.peg.2860 | -
rxn10338_c0: anteisoheptadecanoyl-cardiolipin synthase | 2 Dianteisoheptadecanoylphosphatidylglycerol => Anteisoheptadecanoylcardiolipin (B. subtilis) + Glycerol | cytosol_0 | - | unknown gene | -
rxn05451_c0: 12-methyl-tetra-decanoyl-ACP:[acyl-carrier-protein] transferase | CoA + 2 H+ + 12-methyl-tetra-decanoyl-ACP <=> fa4coa + ACP | cytosol_0 | 2.3.1.0 | fig|266.10.peg.1579 | -
rxn05455_c0: 12-methyl-tridecanoyl-ACP:[acyl-carrier-protein] transferase | CoA + 2 H+ + 12-methyl-tridecanoyl-ACP <=> fa1coa + ACP | cytosol_0 | 2.3.1.0 | fig|266.10.peg.1579 | -
rxn05454_c0: 15-methyl-hexa-decanoyl-ACP:[acyl-carrier-protein] transferase | CoA + 2 H+ + 15-methyl-hexa-decanoyl-ACP <=> fa11coa + ACP | cytosol_0 | 2.3.1.0 | fig|266.10.peg.1579 | -
rxn10214_c0: isoheptadecanoyl-1-acylglycerol-3-phosphate O-acyltransferase | fa11coa + 1-isoheptadecanoyl-sn-glycerol 3-phosphate => H+ + 1,2-diisoheptadecanoyl-sn-glycerol 3-phosphate + CoA | cytosol_0 | 2.3.1.51 | unknown gene | -
rxn10220_c0: isoheptadecanoyl-phosphatidate cytidylyltransferase | CTP + 1,2-diisoheptadecanoyl-sn-glycerol 3-phosphate <=> PPi + H+ + CDP-1,2-diisoheptadecanoylglycerol | cytosol_0 | 2.7.7.41 | fig|266.10.peg.2071 or fig|266.10.peg.3778 | -
rxn10226_c0: isoheptadecanoyl-CDPdiacylglycerol-serine O-phosphatidyltransferase | L-Serine + CDP-1,2-diisoheptadecanoylglycerol => CMP + 2 H+ + Diisoheptadecanoylphosphatidylserine | cytosol_0 | 2.7.8.8 | fig|266.10.peg.4829 | -
rxn10232_c0: isoheptadecanoyl-phosphatidylserine decarboxylase | 2 H+ + Diisoheptadecanoylphosphatidylserine <=> CO2 + Diisoheptadecanoylphosphatidylethanolamine | cytosol_0 | 4.1.1.65 | fig|266.10.peg.4828 | -
rxn10259_c0: isoheptadecanoyl-CDPdiacylglycerol:sn-glycerol-3-phosphate 3-phosphatidyltransferase | Glycerol-3-phosphate + CDP-1,2-diisoheptadecanoylglycerol <=> CMP + Diisoheptadecanoylphosphatidylglycerophosphate | cytosol_0 | 2.7.8.5 | fig|266.10.peg.5122 | -
rxn10265_c0: isoheptadecanoyl-Phosphatidylglycerophosphate phosphohydrolase | H2O + Diisoheptadecanoylphosphatidylglycerophosphate => Phosphate + H+ + Diisoheptadecanoylphosphatidylglycerol | cytosol_0 | 3.1.3.27 | fig|266.10.peg.2860 | -
rxn10337_c0: isoheptadecanoyl-cardiolipin synthase | 2 Diisoheptadecanoylphosphatidylglycerol => Isoheptadecanoylcardiolipin (B. subtilis) + Glycerol | cytosol_0 | - | unknown gene | -
rxn10205_c0: isoheptadecanoyl-glycerol-3-phosphate O-acyltransferase | fa11coa + Glycerol-3-phosphate => 1-isoheptadecanoyl-sn-glycerol 3-phosphate + CoA | cytosol_0 | 2.3.1.15 | unknown gene | -
rxn05383_c0: 3-methylbutanoyl-CoA:[acyl-carrier-protein] transferase | Isovaleryl-CoA + ACP <=> CoA + H+ + isovaleryl-ACP | cytosol_0 | 2.3.1.0 | fig|266.10.peg.1579 | -
rxn05384_c0: 3-methylbutanoyl-ACP:malonyl-[acyl-carrier-protein] C-acyltransferase (decarboxylating) | Malonyl-acyl-carrierprotein- + isovaleryl-ACP => CO2 + ACP + 5-methyl-3-oxo-hexanoyl-ACP | cytosol_0 | 2.3.1.0 | fig|266.10.peg.1486 and fig|266.10.peg.3747 | -
rxn09436_c0: fatty-acyl-ACP synthase (n-C14:0ACP), mitochondrial | ACP + 2 NADP + Myristoyl-ACP + H2O + CO2 => 2 NADPH + 2 H+ + Dodecanoyl-ACP + Malonyl-acyl-carrierprotein- | cytosol_0 | - | unknown gene | -
rxn05392_c0: 7-methyl-octanoyl-ACP:malonyl-[acyl-carrier-protein] C-acyltransferase (decarboxylating) | Malonyl-acyl-carrierprotein- + 7-methyl-octanoyl-ACP => CO2 + ACP + 9-methyl-3-oxo-decanoyl-ACP | cytosol_0 | 2.3.1.0 | fig|266.10.peg.1486 and fig|266.10.peg.3747 | -
rxn05393_c0: 9-methyl-3-oxo-decanoyl-ACP:NADP+ oxidoreductase | H+ + 9-methyl-3-oxo-decanoyl-ACP + NADPH => NADP + 9-methyl-3-hydroxy-decanoyl-ACP | cytosol_0 | 1.1.1.0 | unknown gene | -
rxn05394_c0: 9-methyl-3-hydroxy-decanoyl-ACP hydro-lyase | 9-methyl-3-hydroxy-decanoyl-ACP => 9-methyl-trans-dec-2-enoyl-ACP + H2O | cytosol_0 | 4.2.1.0 | unknown gene | -
rxn05441_c0: 9-methyl-trans-dec-2-enoyl-ACP:NAD+ oxidoreductase (A-specific) | NADH + H+ + 9-methyl-trans-dec-2-enoyl-ACP => NAD + 9-methyl-decanoyl-ACP | cytosol_0 | 1.3.1.0 | fig|266.10.peg.3950 or fig|266.10.peg.813 | -
rxn05396_c0: 9-methyl-decanoyl-ACP:malonyl-[acyl-carrier-protein] C-acyltransferase (decarboxylating) | Malonyl-acyl-carrierprotein- + 9-methyl-decanoyl-ACP => CO2 + ACP + 11-methyl-3-oxo-dodecanoyl-ACP | cytosol_0 | 2.3.1.0 | fig|266.10.peg.3747 and fig|266.10.peg.1486 | -
rxn05397_c0: 11-methyl-3-oxo-dodecanoyl-ACP:NADP+ oxidoreductase | H+ + 11-methyl-3-oxo-dodecanoyl-ACP + NADPH => NADP + 11-methyl-3-hydroxy-dodecanoyl-ACP | cytosol_0 | 1.1.1.0 | unknown gene | -
rxn05398_c0: 11-methyl-3-hydroxy-dodecanoyl-ACP hydro-lyase | 11-methyl-3-hydroxy-dodecanoyl-ACP => 11-methyl-trans-dodec-2-enoyl-ACP + H2O | cytosol_0 | 4.2.1.0 | unknown gene | -
rxn05442_c0: 11-methyl-trans-dodec-2-enoyl-ACP:NAD+ oxidoreductase (A-specific) | NADH + H+ + 11-methyl-trans-dodec-2-enoyl-ACP => NAD + 11-methyl-dodecanoyl-ACP | cytosol_0 | 1.3.1.0 | fig|266.10.peg.813 or fig|266.10.peg.3950 | -
rxn05400_c0: 11-methyl-dodecanoyl-ACP:malonyl-[acyl-carrier-protein] C-acyltransferase (decarboxylating) | Malonyl-acyl-carrierprotein- + 11-methyl-dodecanoyl-ACP => CO2 + ACP + 13-methyl-3-oxo-tetra-decanoyl-ACP | cytosol_0 | 2.3.1.0 | fig|266.10.peg.3747 and fig|266.10.peg.1486 | -
rxn05401_c0: 13-methyl-3-oxo-tetra-decanoyl-ACP:NADP+ oxidoreductase | 13-methyl-3-oxo-tetra-decanoyl-ACP + NADPH + H+ => 13-methyl-3-hydroxy-tetra-decanoyl-ACP + NADP | cytosol_0 | 1.1.1.0 | unknown gene | -
rxn05402_c0: 13-methyl-3-hydroxy-tetra-decanoyl-ACP hydro-lyase | 13-methyl-3-hydroxy-tetra-decanoyl-ACP => 13-methyl-trans-tetra-dec-2-enoyl-ACP + H2O | cytosol_0 | 4.2.1.0 | unknown gene | -
rxn05443_c0: 13-methyl-trans-tetra-dec-2-enoyl-ACP:NAD+ oxidoreductase (A-specific) | NADH + H+ + 13-methyl-trans-tetra-dec-2-enoyl-ACP => NAD + 13-methyl-tetra-decanoyl-ACP | cytosol_0 | 1.3.1.0 | fig|266.10.peg.813 or fig|266.10.peg.3950 | -
rxn05404_c0: 13-methyl-tetra-decanoyl-ACP:malonyl-[acyl-carrier-protein] C-acyltransferase (decarboxylating) | Malonyl-acyl-carrierprotein- + 13-methyl-tetra-decanoyl-ACP => CO2 + ACP + 15-methyl-3-oxo-hexa-decanoyl-ACP | cytosol_0 | 2.3.1.0 | fig|266.10.peg.3747 and fig|266.10.peg.1486 | -
rxn05405_c0: 15-methyl-3-oxo-hexa-decanoyl-ACP:NADP+ oxidoreductase | 15-methyl-3-oxo-hexa-decanoyl-ACP + H+ + NADPH => NADP + 15-methyl-3-hydroxy-hexa-decanoyl-ACP | cytosol_0 | 1.1.1.0 | unknown gene | -
rxn05406_c0: 15-methyl-3-hydroxy-hexa-decanoyl-ACP hydro-lyase | 15-methyl-3-hydroxy-hexa-decanoyl-ACP => 15-methyl-trans-hexa-dec-2-enoyl-ACP + H2O | cytosol_0 | 4.2.1.0 | unknown gene | -
rxn05444_c0: 15-methyl-trans-hexa-dec-2-enoyl-ACP:NAD+ oxidoreductase (A-specific) | NADH + H+ + 15-methyl-trans-hexa-dec-2-enoyl-ACP => NAD + 15-methyl-hexa-decanoyl-ACP | cytosol_0 | 1.3.1.0 | fig|266.10.peg.3950 or fig|266.10.peg.813 | -
rxn05367_c0: 6-methyl-octanoyl-ACP:malonyl-[acyl-carrier-protein] C-acyltransferase (decarboxylating) | Malonyl-acyl-carrierprotein- + 6-methyl-octanoyl-ACP => CO2 + ACP + 8-methyl-3-oxo-decanoyl-ACP | cytosol_0 | 2.3.1.0 | fig|266.10.peg.1486 and fig|266.10.peg.3747 | -
rxn05368_c0: 8-methyl-3-oxo-decanoyl-ACP:NADP+ oxidoreductase | H+ + 8-methyl-3-oxo-decanoyl-ACP + NADPH => NADP + 8-methyl-3-hydroxy-decanoyl-ACP | cytosol_0 | 1.1.1.0 | unknown gene | -
rxn05369_c0: 8-methyl-3-hydroxy-decanoyl-ACP hydro-lyase | 8-methyl-3-hydroxy-decanoyl-ACP => H2O + 8-methyl-trans-dec-2-enoyl-ACP | cytosol_0 | 4.2.1.0 | unknown gene | -
rxn05435_c0: 8-methyl-trans-dec-2-enoyl-ACP:NAD+ oxidoreductase (A-specific) | NADH + H+ + 8-methyl-trans-dec-2-enoyl-ACP => NAD + 8-methyl-decanoyl-ACP | cytosol_0 | 1.3.1.0 | fig|266.10.peg.3950 or fig|266.10.peg.813 | -
rxn05371_c0: 8-methyl-decanoyl-ACP:malonyl-[acyl-carrier-protein] C-acyltransferase (decarboxylating) | Malonyl-acyl-carrierprotein- + 8-methyl-decanoyl-ACP => CO2 + ACP + 10-methyl-3-oxo-dodecanoyl-ACP | cytosol_0 | 2.3.1.0 | fig|266.10.peg.3747 and fig|266.10.peg.1486 | -
rxn05372_c0: 10-methyl-3-oxo-dodecanoyl-ACP:NADP+ oxidoreductase | NADPH + 10-methyl-3-oxo-dodecanoyl-ACP + H+ => 10-methyl-3-hydroxy-dodecanoyl-ACP + NADP | cytosol_0 | 1.1.1.0 | unknown gene | -
rxn05373_c0: 10-methyl-3-hydroxy-dodecanoyl-ACP hydro-lyase | 10-methyl-3-hydroxy-dodecanoyl-ACP => H2O + 10-methyl-trans-dodec-2-enoyl-ACP | cytosol_0 | 4.2.1.0 | unknown gene | -
rxn05436_c0: 10-methyl-trans-dodec-2-enoyl-ACP:NAD+ oxidoreductase (A-specific) | NADH + H+ + 10-methyl-trans-dodec-2-enoyl-ACP => NAD + 10-methyl-dodecanoyl-ACP | cytosol_0 | 1.3.1.0 | fig|266.10.peg.3950 or fig|266.10.peg.813 | -
rxn05375_c0: 10-methyl-dodecanoyl-ACP:malonyl-[acyl-carrier-protein] C-acyltransferase (decarboxylating) | Malonyl-acyl-carrierprotein- + 10-methyl-dodecanoyl-ACP => CO2 + ACP + 12-methyl-3-oxo-tetra-decanoyl-ACP | cytosol_0 | 2.3.1.0 | fig|266.10.peg.1486 and fig|266.10.peg.3747 | -
rxn05376_c0: 12-methyl-3-oxo-tetra-decanoyl-ACP:NADP+ oxidoreductase | NADPH + 12-methyl-3-oxo-tetra-decanoyl-ACP + H+ => 12-methyl-3-hydroxy-tetra-decanoyl-ACP + NADP | cytosol_0 | 1.1.1.0 | unknown gene | -
rxn05377_c0: 12-methyl-3-hydroxy-tetra-decanoyl-ACP hydro-lyase | 12-methyl-3-hydroxy-tetra-decanoyl-ACP => H2O + 12-methyl-trans-tetra-dec-2-enoyl-ACP | cytosol_0 | 4.2.1.0 | unknown gene | -
rxn05437_c0: 12-methyl-trans-tetra-dec-2-enoyl-ACP:NAD+ oxidoreductase (A-specific) | NADH + H+ + 12-methyl-trans-tetra-dec-2-enoyl-ACP => NAD + 12-methyl-tetra-decanoyl-ACP | cytosol_0 | 1.3.1.0 | fig|266.10.peg.813 or fig|266.10.peg.3950 | -
rxn05379_c0: 12-methyl-tetra-decanoyl-ACP:malonyl-[acyl-carrier-protein] C-acyltransferase (decarboxylating) | Malonyl-acyl-carrierprotein- + 12-methyl-tetra-decanoyl-ACP => CO2 + ACP + 14-methyl-3-oxo-hexa-decanoyl-ACP | cytosol_0 | 2.3.1.0 | fig|266.10.peg.1486 and fig|266.10.peg.3747 | -
rxn05380_c0: 14-methyl-3-oxo-hexa-decanoyl-ACP:NADP+ oxidoreductase | NADPH + H+ + 14-methyl-3-oxo-hexa-decanoyl-ACP => 14-methyl-3-hydroxy-hexa-decanoyl-ACP + NADP | cytosol_0 | 1.1.1.0 | unknown gene | -
rxn05381_c0: 14-methyl-3-hydroxy-hexa-decanoyl-ACP hydro-lyase | 14-methyl-3-hydroxy-hexa-decanoyl-ACP => H2O + 14-methyl-trans-hexa-dec-2-enoyl-ACP | cytosol_0 | 4.2.1.0 | unknown gene | -
rxn05438_c0: 14-methyl-trans-hexa-dec-2-enoyl-ACP:NAD+ oxidoreductase (A-specific) | NADH + H+ + 14-methyl-trans-hexa-dec-2-enoyl-ACP => NAD + 14-methyl-hexa-decanoyl-ACP | cytosol_0 | 1.3.1.0 | fig|266.10.peg.813 or fig|266.10.peg.3950 | -
rxn05413_c0: 4-methyl-pentanoyl-ACP:malonyl-[acyl-carrier-protein] C-acyltransferase (decarboxylating) | Malonyl-acyl-carrierprotein- + 4-methyl-pentanoyl-ACP => CO2 + ACP + 6-methyl-3-oxo-heptanoyl-ACP | cytosol_0 | 2.3.1.0 | fig|266.10.peg.1486 and fig|266.10.peg.3747 | -
rxn05417_c0: 6-methyl-heptanoyl-ACP:malonyl-[acyl-carrier-protein] C-acyltransferase (decarboxylating) | Malonyl-acyl-carrierprotein- + 6-methyl-heptanoyl-ACP => CO2 + ACP + 8-methyl-3-oxo-nonanoyl-ACP | cytosol_0 | 2.3.1.0 | fig|266.10.peg.1486 and fig|266.10.peg.3747 | -
rxn05429_c0: 12-methyl-tridecanoyl-ACP:malonyl-[acyl-carrier-protein] C-acyltransferase (decarboxylating) | Malonyl-acyl-carrierprotein- + 12-methyl-tridecanoyl-ACP => CO2 + ACP + 14-methyl-3-oxo-pentadecanoyl-ACP | cytosol_0 | 2.3.1.0 | fig|266.10.peg.1486 and fig|266.10.peg.3747 | -
rxn05388_c0: 5-methyl-hexanoyl-ACP:malonyl-[acyl-carrier-protein] C-acyltransferase (decarboxylating) | Malonyl-acyl-carrierprotein- + 5-methyl-hexanoyl-ACP => CO2 + ACP + 7-methyl-3-oxo-octanoyl-ACP | cytosol_0 | 2.3.1.0 | fig|266.10.peg.1486 and fig|266.10.peg.3747 | -
rxn05389_c0: 7-methyl-3-oxo-octanoyl-ACP:NADP+ oxidoreductase | 7-methyl-3-oxo-octanoyl-ACP + NADPH + H+ => 7-methyl-3-hydroxy-octanoyl-ACP + NADP | cytosol_0 | 1.1.1.0 | unknown gene | -
rxn05390_c0: 7-methyl-3-hydroxy-octanoyl-ACP hydro-lyase | 7-methyl-3-hydroxy-octanoyl-ACP => 7-methyl-trans-oct-2-enoyl-ACP + H2O | cytosol_0 | 4.2.1.0 | unknown gene | -
rxn05440_c0: 7-methyl-trans-oct-2-enoyl-ACP:NAD+ oxidoreductase (A-specific) | NADH + H+ + 7-methyl-trans-oct-2-enoyl-ACP => NAD + 7-methyl-octanoyl-ACP | cytosol_0 | 1.3.1.0 | fig|266.10.peg.813 or fig|266.10.peg.3950 | -
rxn05363_c0: 4-methyl-hexanoyl-ACP:malonyl-[acyl-carrier-protein] C-acyltransferase (decarboxylating) | Malonyl-acyl-carrierprotein- + 4-methyl-hexanoyl-ACP => CO2 + ACP + 6-methyl-3-oxo-octanoyl-ACP | cytosol_0 | 2.3.1.0 | fig|266.10.peg.3747 and fig|266.10.peg.1486 | -
rxn05364_c0: 6-methyl-3-oxo-octanoyl-ACP:NADP+ oxidoreductase | NADPH + 6-methyl-3-oxo-octanoyl-ACP + H+ => 6-methyl-3-hydroxy-octanoyl-ACP + NADP | cytosol_0 | 1.1.1.0 | unknown gene | -
rxn05365_c0: 6-methyl-3-hydroxy-octanoyl-ACP hydro-lyase | 6-methyl-3-hydroxy-octanoyl-ACP => 6-methyl-trans-oct-2-enoyl-ACP + H2O | cytosol_0 | 4.2.1.0 | unknown gene | -
rxn05434_c0: 6-methyl-trans-oct-2-enoyl-ACP:NAD+ oxidoreductase (A-specific) | NADH + H+ + 6-methyl-trans-oct-2-enoyl-ACP => NAD + 6-methyl-octanoyl-ACP | cytosol_0 | 1.3.1.0 | fig|266.10.peg.3950 or fig|266.10.peg.813 | -
rxn05460_c0: 3-Oxooctodecanoyl-ACP:malonyl-[acyl-carrier-protein] C-acyltransferase (decarboxylating) | hexadecanoyl-acp + Malonyl-acyl-carrierprotein- => CO2 + ACP + 3-Oxooctodecanoyl-ACP | cytosol_0 | 2.3.1.0 | fig|266.10.peg.1486 and fig|266.10.peg.3747 | -
rxn05421_c0: 8-methyl-nonanoyl-ACP:malonyl-[acyl-carrier-protein] C-acyltransferase (decarboxylating) | Malonyl-acyl-carrierprotein- + 8-methyl-nonanoyl-ACP => CO2 + ACP + 10-methyl-3-oxo-undecanoyl-ACP | cytosol_0 | 2.3.1.0 | fig|266.10.peg.1486 and fig|266.10.peg.3747 | -
rxn05425_c0: 10-methyl-undecanoyl-ACP:malonyl-[acyl-carrier-protein] C-acyltransferase (decarboxylating) | Malonyl-acyl-carrierprotein- + 10-methyl-undecanoyl-ACP => CO2 + ACP + 12-methyl-3-oxo-tridecanoyl-ACP | cytosol_0 | 2.3.1.0 | fig|266.10.peg.1486 and fig|266.10.peg.3747 | -
rxn05385_c0: 5-methyl-3-oxo-hexanoyl-ACP:NADP+ oxidoreductase | H+ + NADPH + 5-methyl-3-oxo-hexanoyl-ACP => NADP + 5-methyl-3-hydroxy-hexanoyl-ACP | cytosol_0 | 1.1.1.0 | unknown gene | -
rxn05386_c0: 5-methyl-3-hydroxy-hexanoyl-ACP hydro-lyase | 5-methyl-3-hydroxy-hexanoyl-ACP => H2O + 5-methyl-trans-hex-2-enoyl-ACP | cytosol_0 | 4.2.1.0 | unknown gene | -
rxn05439_c0: 5-methyl-trans-hex-2-enoyl-ACP:NAD+ oxidoreductase (A-specific) | NADH + H+ + 5-methyl-trans-hex-2-enoyl-ACP => NAD + 5-methyl-hexanoyl-ACP | cytosol_0 | 1.3.1.0 | fig|266.10.peg.813 or fig|266.10.peg.3950 | -
rxn05360_c0: 4-methyl-3-oxo-hexanoyl-ACP:NADP+ oxidoreductase | H+ + 4-methyl-3-oxo-hexanoyl-ACP + NADPH => 4-methyl-3-hydroxy-hexanoyl-ACP + NADP | cytosol_0 | 1.1.1.0 | unknown gene | -
rxn05361_c0: 4-methyl-3-hydroxy-hexanoyl-ACP hydro-lyase | 4-methyl-3-hydroxy-hexanoyl-ACP => H2O + 4-methyl-trans-hex-2-enoyl-ACP | cytosol_0 | 4.2.1.0 | unknown gene | -
rxn05433_c0: 4-methyl-trans-hex-2-enoyl-ACP:NAD+ oxidoreductase (A-specific) | NADH + H+ + 4-methyl-trans-hex-2-enoyl-ACP => NAD + 4-methyl-hexanoyl-ACP | cytosol_0 | 1.3.1.0 | fig|266.10.peg.3950 or fig|266.10.peg.813 | -
rxn02632_c0: (S,S)-Butane-2,3-diol:NAD+ oxidoreductase | NAD + (S,S)-2,3-Butanediol <=> NADH + H+ + (S)-Acetoin | cytosol_0 | - | fig|266.10.peg.2922 or fig|266.10.peg.2923 or fig|266.10.peg.3349 or fig|266.10.peg.3351 | -
rxn13783_c0: DNA replication | => DNA replication | cytosol_0 | - | fig|266.10.peg.3674 and fig|266.10.peg.4205 and fig|266.10.peg.2244 and fig|266.10.peg.1587 and fig|266.10.peg.1935 and unknown gene and fig|266.10.peg.1480 and unknown gene and fig|266.10.peg.1479 and fig|266.10.peg.2386 and unknown gene and (fig|266.10.peg.3675 or fig|266.10.peg.6) and fig|266.10.peg.1330 and unknown gene and fig|266.10.peg.3189 and unknown genes and (fig|266.10.peg.560 or fig|266.10.peg.496 or fig|266.10.peg.4514 or fig|266.10.peg.3822) and fig|266.10.peg.2500 and unknown genes and fig|266.10.peg.4337 and unknown gene | -